sf301 (PaulineGHG/aucomana): L-methionine biosynthesis I
Organism: an organism or community that the file does not name
5 reactions and 7 genes.

1. Succinyl-CoA:L-homoserine O-succinyltransferase (HOMSUCTRAN-RXN)
   L-homoserine + succinyl-CoA => O-succinyl-L-homoserine + CoA  (cytosol)
   Genes: predicted_ECIAI1_4233_vs_AE005674.2;predicted_c4970_vs_AE005674.2;predicted_UTI89_C4572_vs_AE005674.2;predicted_LF82_1317_vs_AE005674.2;predicted_EC042_4375_vs_AE005674.2;predicted_EcHS_A4247_vs_AE005674.2

2. cystathionine gamma-synthase (O-SUCCHOMOSERLYASE-RXN)
   O-succinyl-L-homoserine + L-cysteine <=> L-cystathionine + H+ + succinate  (cytosol)
   Genes: SF4017

3. Beta-cystathionase (CYSTATHIONINE-BETA-LYASE-RXN)
   L-cystathionine + H2O => L-homocysteine + pyruvate + ammonium  (cytosol)
   Genes: (SF3053) or (SF1647)

4. tetrahydropteroyltriglutamate methyltransferase (HOMOCYSMET-RXN)
   5-methyltetrahydropteroyl tri-L-glutamate + L-homocysteine => tetrahydropteroyl tri-L-glutamate + L-methionine  (cytosol)
   Genes: (SF4085) or (SF3907)

5. regulator for metE and metH (HOMOCYSMETB12-RXN)
   L-homocysteine + a 5-methyltetrahydrofolate => L-methionine + a tetrahydrofolate  (cytosol)
   Genes: (SF4085) or (SF3906)